One subsystem of AGORA2 Acinetobacter baumannii BZICU 2, a genome-scale metabolic model of Acinetobacter baumannii BZICU 2, version 2.01: 3 reactions and 1 gene.

1. Myo-Inositol 1-Phosphatase, EC 3.1.3.25
   H2O + 1D-myo-inositol 1-phosphate(2-) -> myo-inositol + phosphate  (cytosol)
   Genes: B312_RS0116395

2. Myo-Inositol 3-Phosphatase, EC 3.1.3.25
   H2O + 1D-myo-inositol 3-phosphate(2-) -> myo-inositol + phosphate  (cytosol)
   Genes: B312_RS0116395

3. Myo-Inositol 4-Phosphatase, EC 3.1.3.25
   H2O + 1D-myo-inositol 4-phosphate(2-) -> myo-inositol + phosphate  (cytosol)
   Genes: B312_RS0116395

Subsystem: Inositol phosphate metabolism